AGORA2 Escherichia coli 95 0943: Phenylalanine metabolism
Organism: Escherichia coli 95 0943
33 reactions and 36 genes.

1. 3-hydroxycinnamate hydroxylase (3HCINNMH), EC 1.14.13.-
   3-hydroxycinnamic acid + H+ + NADH + O2 => 2,3-dihydroxicinnamic acid + H2O + NAD+  (cytosol)
   Genes: EC950943_RS22290
   MetaNetX MNXR156

2. 2,3-dihydroxycinnamate 1,2-dioxygenase (DHCINDO), EC 1.13.11.16
   2,3-dihydroxicinnamic acid + O2 => H+ + 2-hydroxy-6-ketononatrienedioate  (cytosol)
   Genes: EC950943_RS22285
   MetaNetX MNXR1547

3. 2-hydroxy-6-ketononotrienedioate hydrolase (HKNTDH), EC 3.7.1.14
   H2O + 2-hydroxy-6-ketononatrienedioate => Fumarate + H+ + 2-Oxopent-4-enoate  (cytosol)
   Genes: EC950943_RS22280
   MetaNetX MNXR79300

4. 2-oxopent-4-enoate hydratase (OP4ENH), EC 4.2.1.80
   H2O + 2-Oxopent-4-enoate => 4-Hydroxy-2-oxopentanoate  (cytosol)
   Genes: EC950943_RS22275 or WP_000160723.1
   MetaNetX MNXR69594

5. 4-hydroxy-2-oxopentanoate aldolase (HOPNTAL), EC 4.1.3.39
   4-Hydroxy-2-oxopentanoate => Acetaldehyde + Pyruvate  (cytosol)
   Genes: (EC950943_RS22265 or WP_001013510.1) or (EC950943_RS22265 or WP_001013510.1)
   MetaNetX MNXR2997

6. 3-(3-hydroxy-phenyl)propionate hydroxylase (3HPPPNH), EC 1.14.13.-
   3-(3-hydroxy-phenyl)propionate + H+ + NADH + O2 => 3-(2,3-Dihydroxyphenyl)propanoate + H2O + NAD+  (cytosol)
   Genes: EC950943_RS22290
   MetaNetX MNXR162

7. 2,3-dihydroxypheylpropionate 1,2-dioxygenase (HPPPNDO), EC 1.13.11.16
   3-(2,3-Dihydroxyphenyl)propanoate + O2 => H+ + 2-Hydroxy-6-oxonona-2,4-diene-1,9-dioate  (cytosol)
   Genes: EC950943_RS22285
   MetaNetX MNXR75896

8. 2-hydroxy-6-ketonona-2,4-dienedioic acid hydrolase (HKNDDH), EC 3.7.1.-
   H2O + 2-Hydroxy-6-oxonona-2,4-diene-1,9-dioate => H+ + 2-Oxopent-4-enoate + Succinate  (cytosol)
   Genes: EC950943_RS22280
   MetaNetX MNXR71753

9. 3-deoxy-D-arabino-heptulosonate 7-phosphate synthetase (DDPA), EC 4.1.2.15
   D-Erythrose 4-phosphate + H2O + Phosphoenolpyruvate => 2-Dehydro-3-deoxy-D-arabino-heptonate 7-phosphate + phosphate  (cytosol)
   Genes: unknown genes and (EC950943_RS20385 or EC950943_RS13525 or EC950943_RS08555)
   MetaNetX MNXR1486

10. 3-dehydroquinate synthase (DHQS), EC 4.2.3.4
   2-Dehydro-3-deoxy-D-arabino-heptonate 7-phosphate => 3-Dehydroquinate + phosphate  (cytosol)
   Genes: EC950943_RS04870 or WP_000439863.1
   MetaNetX MNXR1594

11. 3-dehydroquinate dehydratase, irreversible (DHQTi), EC 4.2.1.10
   3-Dehydroquinate => 3-Dehydroshikimate + H2O  (cytosol)
   Genes: EC950943_RS13590
   MetaNetX MNXR55233

12. shikimate dehydrogenase (SHK3Dr), EC 1.1.1.25
   3-Dehydroshikimate + H+ + NADPH <=> NADP+ + Shikimate  (cytosol)
   Genes: EC950943_RS05290 or EC950943_RS0126595 or WP_000451254.1 or WP_000383479.1
   MetaNetX MNXR55917

13. shikimate:NAD+ 3-oxidoreductase (SHK3OR)
   NAD+ + Shikimate <=> 3-Dehydroshikimate + H+ + NADH  (cytosol)
   Genes: WP_000383479.1

14. shikimate kinase (SHKK), EC 2.7.1.71
   ATP + Shikimate => ADP + H+ + Shikimate 5-phosphate  (cytosol)
   Genes: 1005408.3.4306_1.peg
   MetaNetX MNXR4842

15. 3-phosphoshikimate 1-carboxyvinyltransferase (PSCVT), EC 2.5.1.19
   Phosphoenolpyruvate + Shikimate 5-phosphate <=> 5-O-(1-Carboxyvinyl)-3-phosphoshikimate + phosphate  (cytosol)
   Genes: 1005408.3.1139_6.peg
   MetaNetX MNXR4464

16. chorismate synthase (CHORS), EC 4.2.3.5
   5-O-(1-Carboxyvinyl)-3-phosphoshikimate => chorismate + phosphate  (cytosol)
   Genes: 1005408.3.3189.peg
   MetaNetX MNXR1160

17. chorismate mutase (CHORM), EC 5.4.99.5
   chorismate => Prephenate  (cytosol)
   Genes: 1005408.3.3490_10_13.peg or 1005408.3.3491_10_23.peg
   MetaNetX MNXR1159

18. L-arogenate aminotransferase (LAGAT)
   L-Arogenate + 2-Oxoglutarate <=> L-glutamate + Prephenate  (cytosol)
   Genes: EC950943_RS06215 or WP_001303670.1

19. Phenylalanine Transaminase (PHETA1), EC 2.6.1.1, 2.6.1.42, 2.6.1.5, 2.6.1.57, 2.6.1.58, 2.6.1.9
   2-Oxoglutarate + L-phenylalanine <=> L-glutamate + keto-phenylpyruvate  (cytosol)
   Genes: 1005408.3.1159_16_21.peg or 1005408.3.1159_16_21.peg or 1005408.3.2810_20.peg or 1005408.3.5106_16.peg
   Rhea 25155; KEGG R00694; MetaNetX MNXR102631

20. L-arogenate:2-oxoglutarate aminotransferase (LARGNAT), EC 2.6.1.57
   L-Arogenate + Oxaloacetate <=> L-aspartate + Prephenate  (cytosol)
   Genes: 1005408.3.1159_16_21.peg or 1005408.3.1159_16_21.peg or 1005408.3.2810_20.peg or 1005408.3.5106_16.peg
   MetaNetX MNXR8691

21. prephenate dehydratase (PPNDH), EC 4.2.1.51
   H+ + Prephenate => CO2 + H2O + keto-phenylpyruvate  (cytosol)
   Genes: 1005408.3.3490_10_13.peg
   MetaNetX MNXR4404

22. L-quinate:NADP+ 3-oxidoreductase (QUI3OR)
   NADP+ + Quinate <=> 3-Dehydroquinate + H+ + NADPH  (cytosol)
   Genes: WP_000383479.1

23. Quinate:NAD+ 5-oxidoreductase (QUI5OR)
   NAD+ + Quinate <=> 3-Dehydroquinate + H+ + NADH  (cytosol)
   Genes: WP_000383479.1

24. Melilotate 3-monooxygenase (MELTOX), EC 1.14.13.4
   H+ + Melilotate + NADH + O2 => 3-(2,3-Dihydroxyphenyl)propanoate + H2O + NAD+  (cytosol)
   Genes: EC950943_RS22290
   MetaNetX MNXR7422

25. Phenylacetate Coenzyme A Ligase (PACCOAL), EC 6.2.1.30
   ATP + CoA + phenylacetate => AMP + phenylacetyl-CoA(4-) + Diphosphate  (cytosol)
   Rhea 20959; KEGG R02539; MetaNetX MNXR102315

26. predicted multicomponent oxygenase/reductase subunit for phenylacetic acid degradation (PHACOAO), EC 1.14.13.149
   H2O + O2 + phenylacetyl-CoA(4-) => cis-dihydrodiol derivative of phenylacetyl-CoA  (cytosol)

27. Beta-ketoadipyl-CoA thiolase (KACOAT2), EC 2.3.1.16
   CoA + cis-dihydrodiol derivative of phenylacetyl-CoA + H2O => Acetyl-CoA + 3-hydroxyadipyl-CoA  (cytosol)

28. L-Phenylalanine Carboxy-Lyase (PHYCBOXL), EC 4.1.1.28, 4.1.1.53
   H+ + L-phenylalanine => CO2 + 2-phenylethanamine  (cytosol)
   Genes: WP_001005582.1 or EC950943_RS01730
   Rhea 19720; KEGG R00699; MetaNetX MNXR102650

29. Phenylpropanoate Dioxygenase (PPPNDO), EC 1.14.12.19
   H+ + NADH + O2 + Phenylpropanoate => cis-3-(3-carboxyethyl)-3,5-cyclohexadiene-1,2-diol + NAD+  (cytosol)
   Genes: EC950943_RS08825 or EC950943_RS08820 or (EC950943_RS08810 and EC950943_RS0127240)
   MetaNetX MNXR4410

30. 2,3-dihydroxyphenylpropionate dehydrogenase (DHPPD), EC 1.3.1.87
   cis-3-(3-carboxyethyl)-3,5-cyclohexadiene-1,2-diol + NAD+ => 3-(2,3-Dihydroxyphenyl)propanoate + H+ + NADH  (cytosol)
   Genes: EC950943_RS08815
   MetaNetX MNXR1582

31. L-Phenylalanine ammonia-lyase (PhAL)
   L-phenylalanine <=> trans-Cinnamate + Ammonium  (cytosol)
   Genes: WP_001301840.1 or EC950943_RS29285

32. Cinnamate dioxygenase (CINNDO), EC 1.14.12.19, 1.14.12.-
   trans-Cinnamate + H+ + NADH + O2 => cis-3-(3-carboxyethenyl)-3,5-cyclohexadiene-1,2-diol + NAD+  (cytosol)
   Genes: EC950943_RS08825 or EC950943_RS08820
   MetaNetX MNXR1169

33. 2,3-dihydroxycinnamate dehydrogenase (DHCIND), EC 1.3.1.87
   cis-3-(3-carboxyethenyl)-3,5-cyclohexadiene-1,2-diol + NAD+ => 2,3-dihydroxicinnamic acid + H+ + NADH  (cytosol)
   Genes: EC950943_RS08815
   MetaNetX MNXR1546